One subsystem of GCA_003269275.1 (dienerlab/2026_strain_course), a genome-scale metabolic model of an organism or community that the file does not name: 3 reactions and 2 genes.

- H+ + O2 + NADH + phenazine-1-carboxylic acid <=> H2O + CO2 + NAD + 1-hydroxyphenazine in the cytosol. 1-hydroxyphenazine synthase (EC 2.8.3.10), encoded by QLTS01000015_1_14 and QLTS01000015_1_15.
- (3S)-Citryl-CoA <=> H+ + Oxaloacetate + Acetyl-CoA in the cytosol. (3S)-citryl-CoA oxaloacetate-lyase (acetyl-CoA-forming) (EC 4.1.3.34), encoded by QLTS01000015_1_14 and QLTS01000015_1_15.
- H+ + Acetyl-CoA + Citrate => Acetate + (3S)-Citryl-CoA in the cytosol. Acetyl-CoA:citrate CoA-transferase (EC 2.8.3.10), encoded by QLTS01000015_1_14 and QLTS01000015_1_15.

Subsystem: citrate degradation